1349.244 (emmamglass/PATHGENN): Phenylalanine metabolism
Organism: Streptococcus uberis
13 reactions and 21 genes.
The model file names no subsystems; reactions are grouped by the subsystem or pathway that their identifiers have in BiGG, VMH, KEGG or MetaCyc, so a group may be only a fragment of its pathway.
The model names genes by KEGG entries, such as gar:AOZ07_03920. These are probably homologs, not this organism's own genes.

1. trans-Cinnamate,NADH:oxygen oxidoreductase (2,3-hydroxylating) (rxn04598_c), EC 1.14.12.19
   O2 + (E)-Cinnamate + NADH + H+ → cis-3-(3-Carboxyethenyl)-3,5-cyclohexadiene-1,2-diol + NAD  (cytosol)
   Genes: gar:AOZ07_03920 or ffa:FFWV33_14990

2. 3-phenylpropanoate,NADH:oxygen oxidoreductase (2,3-hydroxylating) (rxn04597_c), EC 1.14.12.19
   Phenylpropanoate + NADH + O2 + H+ → cis-3-(3-carboxyethyl)-3,5-cyclohexadiene-1,2-diol + NAD  (cytosol)
   Genes: gar:AOZ07_03920 or ffa:FFWV33_14990

3. N-Benzoylglycine amidohydrolase (rxn01037_c), EC 3.5.1.32
   Hippurate + H2O ⇌ Glycine + Benzoate  (cytosol)
   Genes: tci:A7K98_09140

4. 3-Hydroxyadipyl-Coa Dehydrogenase (rxn37809_c), EC 1.1.1.157, 1.1.1.35
   (3S)-3-Hydroxyadipyl-CoA + NAD ⇌ 3-Oxoadipyl-CoA + NADH + H+  (cytosol)
   Genes: sub:SUB1806 or sagr:SAIL_17270

5. Succinyl-CoA:acetyl-CoA C-acyltransferase (rxn00598_c), EC 2.3.1.-, 2.3.1.16, 2.3.1.174
   Acetyl-CoA + Succinyl-CoA ⇌ 3-Oxoadipyl-CoA + CoA  (cytosol)
   Genes: sik:K710_0704

6. Phenylalanine Transaminase (rxn38254_c), EC 2.6.1.1, 2.6.1.5, 2.6.1.57
   L-Glutamate + Phenylpyruvate ⇌ 2-Oxoglutarate + L-Phenylalanine  (cytosol)
   Genes: pho:PH0771 or sub:SUB0639 or mdv:C5Q96_00430

7. L-Phenylalanine:oxygen 2-oxidoreductase (decarboxylating) (rxn00489_c), EC 1.11.1.21, 1.11.1.7, 1.13.12.9
   O2 + L-Phenylalanine → 2-Phenylacetamide + H2O + CO2  (cytosol)

8. 2-phenylacetamide amidohydrolase (rxn32389_c), EC 3.5.1.4
   2-Phenylacetamide + H2O + H+ ⇌ PACT + NH3  (cytosol)
   Genes: lagg:B0E33_10030 or sub:SUB1353 or vei:Veis_0353 or sub:SUB1020 or fbt:D770_25305

9. Phenylacetate-Coa Ligase (rxn30045_c), EC 6.2.1.30
   CoA + ATP + PACT → AMP + Phenylacetyl-CoA + PPi + 2 H+  (cytosol)
   Genes: dba:Dbac_1405 or dalk:DSCA_28400 or dwd:DSCW_47150

10. R09840 (rxn16681_c), EC 3.1.2.-
   H2O + Phenylacetyl-CoA → 2-phenylacetate + CoA + H+  (cytosol)
   Genes: euc:EC1_17990

11. 2,3-Dehydroadipyl-Coa Hydratase (rxn37816_c), EC 4.2.1.17
   (3S)-3-Hydroxyadipyl-CoA ⇌ 5-Carboxy-2-pentenoyl-CoA + H2O  (cytosol)
   Genes: dex:HWD60_13890

12. Acetaldehyde Dehydrogenase (Acetylating) (rxn32711_c), EC 1.2.1.10
   NAD + CoA + Acetaldehyde ⇌ NADH + Acetyl-CoA + H+  (cytosol)
   Genes: sub:SUB0063

13. Caffeoyl-CoA O-methyltransferase (rxn33688_c), EC 2.1.1.104
   Caffeoyl-CoA + S-Adenosyl-L-methionine ⇌ Feruloyl-CoA + S-Adenosyl-homocysteine + H+  (cytosol)
   Genes: cbae:COR50_09245